One subsystem of 1343064.4 (emmamglass/PATHGENN), a genome-scale metabolic model of Staphylococcus aureus subsp. aureus ST772-MRSA-V: 7 reactions and 11 genes.
The model file names no subsystems; reactions are grouped by the subsystem or pathway that their identifiers have in BiGG, VMH, KEGG or MetaCyc, so a group may be only a fragment of its pathway.
Identifiers like sau:SA0876 are KEGG genes, often of other species, which seem to stand in for this genome's matching genes.

reaction | equation | compartment | EC | gene rule | PMID
Udp-N-Acetylmuramoyl-L-Alanyl-D-Glutamate:L-Lysine Gamma-Ligase (Adp-Forming) | ATP + L-Lysine + UDP-N-acetylmuramoyl-L-alanyl-D-glutamate => UDP-N-acetylmuramoyl-L-alanyl-D-glutamyl-L-lysine + ADP + Phosphate + H+ | cytosol | 6.3.2.7 | sau:SA0876 | -
Udp-N-Acetylmuramoyl-L-Alanyl-D-Glutamyl-L-Lysine:Alanyl-D-Alanine Ligase (Adp-Forming) | ATP + Ala-Ala + UDP-N-acetylmuramoyl-L-alanyl-D-glutamyl-L-lysine <=> UDP-N-acetylmuramoyl-L-alanyl-D-glutamyl-L-lysyl-D-alanyl-D-alanine + ADP + Phosphate + H+ | cytosol | 6.3.2.10 | sam:MW2005 or hmo:HM1_1592 or slac:SKTS_14590 or halk:CUU95_12670 | -
Undecaprenyl-diphosphate phosphohydrolase | Bactoprenyl diphosphate + H2O => Undecaprenylphosphate + Phosphate + 2 H+ | cytosol | 3.6.1.27 | lyz:DCE79_01510 or marr:BKP56_04520 or sam:MW1306 or sax:USA300HOU_0706 | -
Udpmurac(Oyl-L-Ala-D-Gamma-Glu-L-Lys-D-Ala-D-Ala):Undecaprenyl-Phosphate Phospho-N-Acetylmuramoyl-Pentapeptide-Transferase | UDPMurAc(oyl-L-Ala-D-gamma-Glu-L-Lys-D-Ala-D-Ala) + Undecaprenylphosphate <=> MurAc(oyl-L-Ala-D-gamma-Glu-L-Lys-D-Ala-D-Ala)-diphospho- undecaprenol + UMP | cytosol | 2.7.8.13 | sau:SA1025 | -
Udp-N-Acetylmuramoyl-L-Alanyl-Gamma-D-Glutamyl-Meso-2,6-Diaminopimeloyl-D-Alanyl-D-Alanine:Undecaprenyl-Phosphate Phospho-N-Acetylmuramoyl-Pentapeptide-Transferase | Undecaprenylphosphate + UDP-N-acetylmuramoyl-L-alanyl-D-glutamyl-6-carboxy-L-lysyl-D-alanyl- D-alanine <=> UMP + Undecaprenyl-diphospho-N-acetylmuramoyl-L-alanyl-D-glutamyl-meso-2-6-diaminopimeloyl-D-alanyl-D-alanine | cytosol | 2.7.8.13 | sau:SA1025 | -
Udp-N-Acetyl-D-Glucosamine:Undecaprenyl-Diphospho-N-Acetylmuramoyl-L-Alanyl-Gamma-D-Glutamyl-Meso-2,6-Diaminopimeloyl-D-Alanyl-D-Alanine 4-Beta-N-Acetylglucosaminlytransferase | Undecaprenyl-diphospho-N-acetylmuramoyl-L-alanyl-D-glutamyl-meso-2-6-diaminopimeloyl-D-alanyl-D-alanine + UDP-N-acetylglucosamine <=> Undecaprenyl-diphospho-N-acetylmuramoyl--N-acetylglucosamine-L-ala-D-glu-meso-2-6-diaminopimeloyl-D-ala-D-ala + UDP | cytosol | 2.4.1.227 | sau:SA1251 | -
Udp-N-Acetyl-D-Glucosamine:N-Acetyl-Alpha-D-Muramyl(Oyl-L-Ala-Gamma-D-Glu-L-Lys-D-Ala-D-Ala)-Diphosphoundecaprenol 4-Beta-N-Acetylglucosaminlytransferase | MurAc(oyl-L-Ala-D-gamma-Glu-L-Lys-D-Ala-D-Ala)-diphospho- undecaprenol + UDP-N-acetylglucosamine <=> Undecaprenyl-diphospho-N-acetylmuramoyl-(N-acetylglucosamine)-L-alanyl-gamma-D-glutamyl-L-lysyl-D-alanyl-D-alanine + UDP | cytosol | 2.4.1.227 | sau:SA1251 | -

Subsystem: Peptidoglycan biosynthesis